One subsystem of MegaModel for ASV04297;seqs=595;samples=13 from 2 members (ModelSEED/MicrobiomeNotebooks), a genome-scale metabolic model of an organism or community that the file does not name: 8 reactions and 5 genes.
The model file names no subsystems; reactions are grouped by the subsystem or pathway that their identifiers have in BiGG, VMH, KEGG or MetaCyc, so a group may be only a fragment of its pathway.

reaction | equation | compartment | EC | gene rule | PMID
aconitase (half-reaction A, Citrate hydro-lyase) | Citrate <-> cis-Aconitate + H2O | cytosol | 4.2.1.3 | unknown gene and FC14_RS00645 | -
aconitase (half-reaction B, Isocitrate hydro-lyase) | cis-Aconitate + H2O <-> Isocitrate | cytosol | 4.2.1.3 | FC14_RS00645 and unknown gene | -
isocitrate dehydrogenase (NADP) | Isocitrate + NADP+ <-> 2-Oxoglutarate + CO2 + NADPH | cytosol | 1.1.1.42 | - | -
Oxaloacetate synthase, reversible | Citrate + CoA + H+ <-> Acetyl-CoA + H2O + Oxaloacetate | cytosol | 2.3.3.1, 2.3.3.3, 4.1.3.7 | FC14_RS00640 | -
phosphoenolpyruvate carboxykinase | ATP + Oxaloacetate <-> ADP + CO2 + Phosphoenolpyruvate | cytosol | 4.1.1.49 | FC14_RS06695 | -
fumarate reductase | Fumarate + Menaquinol 8 -> Succinate + Menaquinone 8 | cytosol | 1.3.99.1 | (FC14_RS02540 or FC14_RS05760) and unknown genes | -
succinate dehydrogenase | FAD + Succinate <-> FADH2 + Fumarate | cytosol | 1.3.5.2 | FC14_RS02540 or FC14_RS05760 | -
fumarate reductase | 2-Demethylmenaquinol 8 + Fumarate -> 2-Demethylmenaquinone 8 + Succinate | cytosol | 1.3.99.1 | unknown genes and (FC14_RS05760 or FC14_RS02540) and unknown genes | -

Subsystem: Citric Acid Cycle